Glycine and Serine Metabolism in Desulfovibrio desulfuricans subsp desulfuricans str ATCC 27774
Subsystem of EMBL GEMs Desulfovibrio desulfuricans subsp desulfuricans str ATCC 27774, a genome-scale metabolic model of Desulfovibrio desulfuricans subsp desulfuricans str ATCC 27774. It holds 8 reactions and 10 genes.
The model file names no subsystems; reactions are grouped by the subsystem or pathway that their identifiers have in BiGG, VMH, KEGG or MetaCyc, so a group may be only a fragment of its pathway.

1. Alanine glyoxylate aminotransferase  irreversible, EC 2.6.1.44
   L-Alanine + Glyoxylate ⇌ Glycine + Pyruvate  (cytosol)
   Genes: WP_012624437.1

2. Glycine hydroxymethyltransferase, reversible, EC 2.1.2.1
   L-Serine + 5,6,7,8-Tetrahydrofolate ⇌ Glycine + H2O + 5,10-Methylenetetrahydrofolate  (cytosol)
   Genes: WP_012625240.1

3. Glycine C-acetyltransferase, EC 2.3.1.37
   Acetyl-CoA + Glycine ⇌ L-2-Amino-3-oxobutanoate + CoA  (cytosol)
   Genes: WP_012624065.1 or WP_012625679.1

4. Glycerate kinase, EC 2.7.1.31
   ATP + (R)-Glycerate → D-Glycerate 2-phosphate + ADP + H+  (cytosol)
   Genes: WP_012625480.1

5. Phosphoglycerate dehydrogenase, EC 1.1.1.95
   3-Phospho-D-glycerate + NAD+ → 3-Phosphohydroxypyruvate + H+ + NADH  (cytosol)
   Genes: WP_012623922.1 or WP_012625189.1

6. Phosphoserine transaminase, EC 2.6.1.52
   3-Phosphohydroxypyruvate + L-Glutamate → 2-Oxoglutarate + O-Phospho-L-serine  (cytosol)

7. Phosphoserine phosphatase (L-serine), EC 3.1.3.3
   H2O + O-Phospho-L-serine → Phosphate + L-Serine  (cytosol)
   Genes: WP_012624649.1

8. L-serine deaminase, EC 4.3.1.19
   L-Serine → Ammonium + Pyruvate  (cytosol)
   Genes: WP_012625384.1 or WP_015939309.1

Genes: WP_012624437.1, WP_012625240.1, WP_012624065.1, WP_012625679.1, WP_012625480.1, WP_012623922.1, WP_012625189.1, WP_012624649.1, WP_012625384.1, WP_015939309.1